# Biosynthesis of cofactors - Vibrio alfacsensis (part 2 of 2)
KEGG pathway vaf01240
Organism: Vibrio alfacsensis (Prokaryotes > Bacteria > other Gammaproteobacteria > Vibrio)
The steps and any description are KEGG's general ones. This genome's genes are matched to them by orthology.

[Lipoic acid biosynthesis, plants and bacteria, octanoyl-ACP => dihydrolipoyl-E2/H (module M00881, complete in this genome)]
4) [Glycine cleavage system H]-N6-octanoyl-L-lysine => Dihydrolipoylprotein. [Glycine cleavage system H]-N6-octanoyl-L-lysine + [Fe-S] cluster scaffold protein carrying a [4Fe-4S]2+ cluster + 2 S-Adenosyl-L-methionine + 2 Reduced [2Fe-2S] ferredoxin + 8 H+ <=> Dihydrolipoylprotein + [Fe-S] cluster scaffold protein + 2 Hydrogen sulfide + 4 Fe2+ + 2 L-Methionine + 2 5'-Deoxyadenosine + 2 Oxidized [2Fe-2S] ferredoxin (R12424, EC 2.8.1.8). Catalysed by lipoyl synthase: lipA.

[Pimeloyl-ACP biosynthesis, BioC-BioH pathway, malonyl-ACP => pimeloyl-ACP (module M00572, partly present)]
1) Malonyl-[acyl-carrier protein] => Malonyl-[acp] methyl ester. S-Adenosyl-L-methionine + Malonyl-[acyl-carrier protein] <=> S-Adenosyl-L-homocysteine + Malonyl-[acp] methyl ester (R09543, EC 2.1.1.197). Catalysed by malonyl-CoA O-methyltransferase: bioC (D1115_05595).
2) Malonyl-[acp] methyl ester => 3-Ketoglutaryl-[acp] methyl ester. Malonyl-[acp] methyl ester + Malonyl-[acyl-carrier protein] <=> 3-Ketoglutaryl-[acp] methyl ester + CO2 + Acyl-carrier protein (R10115, EC 2.3.1.179, 2.3.1.41). Catalysed by 3-oxoacyl-[acyl-carrier-protein] synthase I: D1115_04635; 3-oxoacyl-[acyl-carrier-protein] synthase II: D1115_10025.
3) 3-Ketoglutaryl-[acp] methyl ester => 3-Hydroxyglutaryl-[acp] methyl ester. 3-Ketoglutaryl-[acp] methyl ester + NADPH + H+ <=> 3-Hydroxyglutaryl-[acp] methyl ester + NADP+ (R10116, EC 1.1.1.100). Catalysed by 3-oxoacyl-[acyl-carrier protein] reductase: fabG (D1115_10035), D1115_14235, D1115_21165, D1115_23200.
4) 3-Hydroxyglutaryl-[acp] methyl ester => Enoylglutaryl-[acp] methyl ester. 3-Hydroxyglutaryl-[acp] methyl ester <=> Enoylglutaryl-[acp] methyl ester + H2O (R10117, EC 4.2.1.59). Catalysed by 3-hydroxyacyl-[acyl-carrier-protein] dehydratase: fabZ (D1115_04080).
5) Enoylglutaryl-[acp] methyl ester => Glutaryl-[acp] methyl ester. Reaction R10118. No gene is listed for this step.
6) Glutaryl-[acp] methyl ester => 3-Ketopimeloyl-[acp] methyl ester. Glutaryl-[acp] methyl ester + Malonyl-[acyl-carrier protein] <=> 3-Ketopimeloyl-[acp] methyl ester + CO2 + Acyl-carrier protein (R10119, EC 2.3.1.179, 2.3.1.41). Catalysed by 3-oxoacyl-[acyl-carrier-protein] synthase I: D1115_04635; 3-oxoacyl-[acyl-carrier-protein] synthase II: D1115_10025.
7) 3-Ketopimeloyl-[acp] methyl ester => 3-Hydroxypimeloyl-[acp] methyl ester. 3-Ketopimeloyl-[acp] methyl ester + NADPH + H+ <=> 3-Hydroxypimeloyl-[acp] methyl ester + NADP+ (R10120, EC 1.1.1.100). Catalysed by 3-oxoacyl-[acyl-carrier protein] reductase: fabG, D1115_14235, D1115_21165, D1115_23200.
8) 3-Hydroxypimeloyl-[acp] methyl ester => Enoylpimeloyl-[acp] methyl ester. 3-Hydroxypimeloyl-[acp] methyl ester <=> Enoylpimeloyl-[acp] methyl ester + H2O (R10121, EC 4.2.1.59). Catalysed by 3-hydroxyacyl-[acyl-carrier-protein] dehydratase: fabZ.
9) Enoylpimeloyl-[acp] methyl ester => Pimeloyl-[acyl-carrier protein] methyl ester. Reaction R10122. No gene is listed for this step.
10) Pimeloyl-[acyl-carrier protein] methyl ester => Pimeloyl-[acyl-carrier protein]. Pimeloyl-[acyl-carrier protein] methyl ester + H2O <=> Pimeloyl-[acyl-carrier protein] + Methanol (R09725, EC 3.1.1.85). Catalysed by pimeloyl-[acyl-carrier protein] methyl ester esterase: bioH (D1115_14510).

[Menaquinone biosynthesis, chorismate (+ polyprenyl-PP) => menaquinol (module M00116, partly present)]
1) Chorismate <=> Isochorismate (R01717, EC 5.4.4.2). Catalysed by menaquinone-specific isochorismate synthase: D1115_10630.
2) Isochorismate => 2-Succinyl-5-enolpyruvyl-6-hydroxy-3-cyclohexene-1-carboxylate. Isochorismate + 2-Oxoglutarate <=> 2-Succinyl-5-enolpyruvyl-6-hydroxy-3-cyclohexene-1-carboxylate + CO2 (R08165, EC 2.2.1.9). Catalysed by 2-succinyl-5-enolpyruvyl-6-hydroxy-3-cyclohexene-1-carboxylate synthase: D1115_10625.
3) 2-Succinyl-5-enolpyruvyl-6-hydroxy-3-cyclohexene-1-carboxylate => (1R,6R)-6-Hydroxy-2-succinylcyclohexa-2,4-diene-1-carboxylate. 2-Succinyl-5-enolpyruvyl-6-hydroxy-3-cyclohexene-1-carboxylate <=> (1R,6R)-6-Hydroxy-2-succinylcyclohexa-2,4-diene-1-carboxylate + Pyruvate (R08166, EC 4.2.99.20). Catalysed by 2-succinyl-6-hydroxy-2,4-cyclohexadiene-1-carboxylate synthase: D1115_10620.
4) (1R,6R)-6-Hydroxy-2-succinylcyclohexa-2,4-diene-1-carboxylate => 2-Succinylbenzoate. 2-Succinylbenzoate + H2O <=> (1R,6R)-6-Hydroxy-2-succinylcyclohexa-2,4-diene-1-carboxylate (R04031, EC 4.2.1.113). Catalysed by o-succinylbenzoate synthase: D1115_10610.
5) 2-Succinylbenzoate => 2-Succinylbenzoyl-CoA. Reaction R04030. No gene is listed for this step.
6) 2-Succinylbenzoyl-CoA => 1,4-Dihydroxy-2-naphthoyl-CoA. 2-Succinylbenzoyl-CoA <=> 1,4-Dihydroxy-2-naphthoyl-CoA + H2O (R07263, EC 4.1.3.36). Catalysed by naphthoate synthase: D1115_10615.
7) 1,4-Dihydroxy-2-naphthoyl-CoA => 1,4-Dihydroxy-2-naphthoate. 1,4-Dihydroxy-2-naphthoyl-CoA + H2O <=> 1,4-Dihydroxy-2-naphthoate + CoA (R07262, EC 3.1.2.28). Catalysed by 1,4-dihydroxy-2-naphthoyl-CoA hydrolase: D1115_18720.
8) 1,4-Dihydroxy-2-naphthoate + all-trans-Polyprenyl diphosphate => Demethylmenaquinol. Reaction R10757. No gene is listed for this step.
9) Demethylmenaquinol => Menaquinol. Demethylmenaquinol + S-Adenosyl-L-methionine <=> Menaquinol + S-Adenosyl-L-homocysteine (R09736, EC 2.1.1.163). Catalysed by demethylmenaquinone methyltransferase / 2-methoxy-6-polyprenyl-1,4-benzoquinol methylase: ubiE.

[Pyridoxal phosphate biosynthesis, erythrose-4P => pyridoxal-P (module M00124, partly present)]
1) D-Erythrose 4-phosphate <=> 4-Phospho-D-erythronate. D-Erythrose 4-phosphate + NAD+ + H2O <=> 4-Phospho-D-erythronate + NADH + H+ (R01825, EC 1.2.1.72). Catalysed by D-erythrose 4-phosphate dehydrogenase: D1115_02560.
2) 4-Phospho-D-erythronate <=> 2-Oxo-3-hydroxy-4-phosphobutanoate. 4-Phospho-D-erythronate + NAD+ <=> 2-Oxo-3-hydroxy-4-phosphobutanoate + NADH + H+ (R04210, EC 1.1.1.290). Catalysed by erythronate-4-phosphate dehydrogenase: D1115_04685.
3) 2-Oxo-3-hydroxy-4-phosphobutanoate <=> O-Phospho-4-hydroxy-L-threonine. O-Phospho-4-hydroxy-L-threonine + 2-Oxoglutarate <=> 2-Oxo-3-hydroxy-4-phosphobutanoate + L-Glutamate (R05085, EC 2.6.1.52). Catalysed by phosphoserine aminotransferase: D1115_06195.
4) O-Phospho-4-hydroxy-L-threonine => 2-Amino-3-oxo-4-phosphonooxybutyrate. Reaction R05681. No gene is listed for this step.
5) 2-Amino-3-oxo-4-phosphonooxybutyrate => 3-Amino-2-oxopropyl phosphate. Reaction R07406. No gene is listed for this step.
6) 3-Amino-2-oxopropyl phosphate => Pyridoxine phosphate. 3-Amino-2-oxopropyl phosphate + 1-Deoxy-D-xylulose 5-phosphate <=> Pyridoxine phosphate + Orthophosphate + 2 H2O (R05838, EC 2.6.99.2). Catalysed by pyridoxine 5-phosphate synthase: D1115_02720.
7) Pyridoxine phosphate => Pyridoxal phosphate. Pyridoxine phosphate + Oxygen <=> Hydrogen peroxide + Pyridoxal phosphate (R00278, EC 1.4.3.5). Catalysed by pyridoxamine 5'-phosphate oxidase: pdxH (D1115_22355).

[Tetrahydrofolate biosynthesis, mediated by ribA and trpF, GTP => THF (module M00840, partly present)]
1) GTP => 2,5-Diamino-6-(5-phospho-D-ribosylamino)pyrimidin-4(3H)-one. Reaction R00425 (D1115_09450, ribB), as in step 1 of module M00125.
2) 2,5-Diamino-6-(5-phospho-D-ribosylamino)pyrimidin-4(3H)-one => Dihydroneopterin phosphate. Reaction R11072. No gene is listed for this step.
3) Dihydroneopterin phosphate => 7,8-Dihydroneopterin. Reaction R04621. No gene is listed for this step.
4) 7,8-Dihydroneopterin => 6-(Hydroxymethyl)-7,8-dihydropterin. 7,8-Dihydroneopterin <=> Glycolaldehyde + 6-(Hydroxymethyl)-7,8-dihydropterin (R03504, EC 4.1.2.25). Catalysed by 7,8-dihydroneopterin aldolase/epimerase/oxygenase: D1115_13275.
5) 6-(Hydroxymethyl)-7,8-dihydropterin => 6-Hydroxymethyl-7,8-dihydropterin diphosphate. ATP + 6-(Hydroxymethyl)-7,8-dihydropterin <=> AMP + 6-Hydroxymethyl-7,8-dihydropterin diphosphate (R03503, EC 2.7.6.3). Catalysed by 2-amino-4-hydroxy-6-hydroxymethyldihydropteridine diphosphokinase: folK (D1115_03110), folK (D1115_13270).
6) From the product of step 4: 6-(Hydroxymethyl)-7,8-dihydropterin => Dihydropteroate. Reaction R03066. No gene is listed for this step.
7) From the product of step 5: 6-Hydroxymethyl-7,8-dihydropterin diphosphate => Dihydropteroate. Reaction R03067. No gene is listed for this step.
8) Dihydropteroate => Dihydrofolate. ATP + Dihydropteroate + L-Glutamate <=> ADP + Orthophosphate + Dihydrofolate (R02237, EC 6.3.2.12, 6.3.2.17). Catalysed by dihydrofolate synthase / folylpolyglutamate synthase: D1115_04710.
9) Dihydrofolate <=> Tetrahydrofolate. Tetrahydrofolate + NAD+ <=> Dihydrofolate + NADH + H+ (R00936, EC 1.5.1.3). Catalysed by dihydrofolate reductase: D1115_13535. Alternatively: Tetrahydrofolate + NADP+ <=> Dihydrofolate + NADPH + H+ (R00939, EC 1.5.1.3). Catalysed by dihydrofolate reductase: D1115_13535.

[NAD biosynthesis, aspartate => quinolinate => NAD (module M00115, partly present)]
1) L-Aspartate => Iminoaspartate. L-Aspartate + Oxygen <=> Iminoaspartate + Hydrogen peroxide (R00481, EC 1.4.3.16). Catalysed by L-aspartate oxidase: D1115_02670.
2) Iminoaspartate => Quinolinate. Quinolinate + 2 H2O + Orthophosphate <=> Iminoaspartate + Glycerone phosphate (R04292, EC 2.5.1.72). Catalysed by quinolinate synthase: nadA (D1115_05340).
3) Quinolinate => Nicotinate D-ribonucleotide. Nicotinate D-ribonucleotide + Diphosphate + CO2 <=> Quinolinate + 5-Phospho-alpha-D-ribose 1-diphosphate (R03348, EC 2.4.2.19). Catalysed by nicotinate-nucleotide pyrophosphorylase (carboxylating): D1115_03040.
4) Nicotinate D-ribonucleotide => Deamino-NAD+. Reaction R03005. No gene is listed for this step.
5) Deamino-NAD+ => NAD+. ATP + Deamino-NAD+ + Ammonia <=> AMP + Diphosphate + NAD+ (R00189, EC 6.3.1.5). Catalysed by NAD+ synthase: D1115_20695.

[Pantothenate biosynthesis, valine/L-aspartate => pantothenate (module M00119, partly present)]
1) L-Valine <=> 3-Methyl-2-oxobutanoic acid. L-Valine + 2-Oxoglutarate <=> 3-Methyl-2-oxobutanoic acid + L-Glutamate (R01214, EC 2.6.1.42). Catalysed by branched-chain amino acid aminotransferase: ilvE (D1115_15190).
2) 3-Methyl-2-oxobutanoic acid => 2-Dehydropantoate. 5,10-Methylenetetrahydrofolate + 3-Methyl-2-oxobutanoic acid + H2O <=> Tetrahydrofolate + 2-Dehydropantoate (R01226, EC 2.1.2.11). Catalysed by 3-methyl-2-oxobutanoate hydroxymethyltransferase: panB (D1115_03105).
3) 2-Dehydropantoate => (R)-Pantoate. (R)-Pantoate + NADP+ <=> 2-Dehydropantoate + NADPH + H+ (R02472, EC 1.1.1.169). Catalysed by 2-dehydropantoate 2-reductase: D1115_03815.
4) New starting compound: L-Aspartate => beta-Alanine. Reaction R00489. No gene is listed for this step.
5) (R)-Pantoate + beta-Alanine => Pantothenate. ATP + (R)-Pantoate + beta-Alanine <=> AMP + Diphosphate + Pantothenate (R02473, EC 6.3.2.1). Catalysed by pantoate--beta-alanine ligase: D1115_03100.

[Biotin biosynthesis, pimeloyl-ACP/CoA => biotin (module M00123, partly present)]
1) Pimeloyl-[acyl-carrier protein] => 8-Amino-7-oxononanoate. Reaction R10124. No gene is listed for this step.
2) New starting compound: Pimeloyl-CoA => 8-Amino-7-oxononanoate. Reaction R03210. No gene is listed for this step.
3) 8-Amino-7-oxononanoate => 7,8-Diaminononanoate. S-Adenosyl-L-methionine + 8-Amino-7-oxononanoate <=> S-Adenosyl-4-methylthio-2-oxobutanoate + 7,8-Diaminononanoate (R03231, EC 2.6.1.62). Catalysed by adenosylmethionine---8-amino-7-oxononanoate aminotransferase: D1115_05580.
4) 7,8-Diaminononanoate => Dethiobiotin. ATP + 7,8-Diaminononanoate + CO2 <=> ADP + Orthophosphate + Dethiobiotin (R03182, EC 6.3.3.3). Catalysed by dethiobiotin synthetase: bioD (D1115_05600).
5) Dethiobiotin => Biotin. Dethiobiotin + Sulfur donor + 2 S-Adenosyl-L-methionine + 2 e- + 2 H+ <=> Biotin + 2 L-Methionine + 2 5'-Deoxyadenosine (R01078, EC 2.8.1.6). Catalysed by biotin synthase: bioB (D1115_05585).

[Further reactions]
* Uroporphyrinogen III => Precorrin 2. 2 S-Adenosyl-L-methionine + Uroporphyrinogen III <=> 2 S-Adenosyl-L-homocysteine + Precorrin 2 (R03194, EC 2.1.1.107). Catalysed by uroporphyrin-III C-methyltransferase: cobA (D1115_13720), cobA (D1115_19125), cobA (D1115_19490).
* Coproporphyrin III => Fe-coproporphyrin III. Fe-coproporphyrin III + 2 H+ <=> Coproporphyrin III + Fe2+ (R11329, EC 4.99.1.9). Catalysed by protoporphyrin/coproporphyrin ferrochelatase: D1115_11125.
* D-Fructose 6-phosphate => D-Mannose 6-phosphate. D-Mannose 6-phosphate <=> D-Fructose 6-phosphate (R00772, EC 5.3.1.8). Catalysed by mannose-6-phosphate isomerase: manA (D1115_08090), manA (D1115_14030), manA (D1115_20935).
* UDP-glucose => UDP-glucuronate. UDP-glucose + H2O + 2 NAD+ <=> UDP-glucuronate + 2 NADH + 2 H+ (R00286, EC 1.1.1.22). Catalysed by UDPglucose 6-dehydrogenase: D1115_13990.
* beta-D-Glucuronoside => D-Glucuronate. H2O + beta-D-Glucuronoside <=> D-Glucuronate + Alcohol (R01478, EC 3.2.1.31). Catalysed by beta-glucuronidase: D1115_22265.
* D-4'-Phosphopantothenate => (R)-4'-Phosphopantothenoyl-L-cysteine. CTP + D-4'-Phosphopantothenate + L-Cysteine <=> CMP + Diphosphate + (R)-4'-Phosphopantothenoyl-L-cysteine (R04231, EC 6.3.2.5). Catalysed by phosphopantothenoylcysteine decarboxylase / phosphopantothenate---cysteine ligase: coaBC (D1115_14335).
* (R)-4'-Phosphopantothenoyl-L-cysteine => Pantetheine 4'-phosphate. (R)-4'-Phosphopantothenoyl-L-cysteine <=> Pantetheine 4'-phosphate + CO2 (R03269, EC 4.1.1.36). Catalysed by phosphopantothenoylcysteine decarboxylase / phosphopantothenate---cysteine ligase: coaBC.
* Thiamin monophosphate => Thiamine. Thiamin monophosphate + H2O <=> Thiamine + Orthophosphate (R02135, EC 3.1.3.1). Catalysed by alkaline phosphatase: D1115_19530.
* Pantothenate => D-4'-Phosphopantothenate. ATP + Pantothenate <=> ADP + D-4'-Phosphopantothenate (R03018, EC 2.7.1.33). Catalysed by type I pantothenate kinase: D1115_00725.
* Dephospho-CoA => CoA. ATP + Dephospho-CoA <=> ADP + CoA (R00130, EC 2.7.1.24). Catalysed by dephospho-CoA kinase: D1115_03015.
* 8-Amino-7-(carboxyamino)nonanoate => Dethiobiotin. 8-Amino-7-(carboxyamino)nonanoate + ATP <=> Dethiobiotin + ADP + Orthophosphate (R12934, EC 6.3.3.3). Catalysed by dethiobiotin synthetase: bioD.
* gamma-L-Glutamyl-L-cysteine => Glutathione. ATP + gamma-L-Glutamyl-L-cysteine + Glycine <=> ADP + Orthophosphate + Glutathione (R00497, EC 6.3.2.3). Catalysed by glutathione synthase: D1115_02525, D1115_21240.
* 7,8-Dihydroneopterin 3'-triphosphate => 7,8-Dihydroneopterin. 7,8-Dihydroneopterin 3'-triphosphate + 3 H2O <=> 7,8-Dihydroneopterin + 3 Orthophosphate (R04620, EC 3.1.3.1). Catalysed by alkaline phosphatase: D1115_19530.
* 7,8-Dihydroneopterin 3'-triphosphate => Dihydroneopterin phosphate. 7,8-Dihydroneopterin 3'-triphosphate + H2O <=> Dihydroneopterin phosphate + Diphosphate (R04638, EC 3.6.1.67). Catalysed by dihydroneopterin triphosphate diphosphatase: D1115_18330.
* Chorismate => 4-Amino-4-deoxychorismate. Chorismate + L-Glutamine <=> 4-Amino-4-deoxychorismate + L-Glutamate (R01716, EC 2.6.1.85). Catalysed by para-aminobenzoate synthetase component II: D1115_01405; para-aminobenzoate synthetase component I: pabB (D1115_09320).
* Phylloquinone => Phylloquinol. Phylloquinone + NADH + H+ <=> Phylloquinol + NAD+ (R03816, EC 1.6.5.2). Catalysed by NAD(P)H dehydrogenase (quinone): D1115_18420; NAD(P)H dehydrogenase (quinone): D1115_04215, D1115_17710; NAD(P)H dehydrogenase (quinone): D1115_06750.
* Heme => Heme O. Heme + H2O + trans,trans-Farnesyl diphosphate <=> Heme O + Diphosphate (R07411, EC 2.5.1.141). Catalysed by heme o synthase: D1115_17570.
* GTP => 7,8-Dihydroneopterin 3'-triphosphate. GTP + H2O <=> 7,8-Dihydroneopterin 3'-triphosphate + Formate (R00424, EC 3.5.4.16). Catalysed by GTP cyclohydrolase IA: folE (D1115_17650).
* 7,8-Dihydroneopterin 3'-triphosphate => 6-Pyruvoyltetrahydropterin. 7,8-Dihydroneopterin 3'-triphosphate <=> 6-Pyruvoyltetrahydropterin + Triphosphate (R04286, EC 4.2.3.12). Catalysed by 6-pyruvoyltetrahydropterin/6-carboxytetrahydropterin synthase: queD (D1115_09345).
* 4-Methyl-5-(2-phosphooxyethyl)thiazole + 4-Amino-5-hydroxymethyl-2-methylpyrimidine diphosphate => Thiamin monophosphate. 4-Amino-5-hydroxymethyl-2-methylpyrimidine diphosphate + 4-Methyl-5-(2-phosphooxyethyl)thiazole <=> Diphosphate + Thiamin monophosphate (R03223, EC 2.5.1.3). Catalysed by thiamine-phosphate pyrophosphorylase: D1115_00215, thiE.
* Menaquinone => Menaquinol. Menaquinone + H+ + NADH <=> Menaquinol + NAD+ (R02964, EC 1.6.5.2). Catalysed by NAD(P)H dehydrogenase (quinone): D1115_18420; NAD(P)H dehydrogenase (quinone): D1115_04215, D1115_17710; NAD(P)H dehydrogenase (quinone): D1115_06750.
* NAD+ => NADP+. ATP + NAD+ <=> ADP + NADP+ (R00104, EC 2.7.1.23). Catalysed by NAD+ kinase: D1115_11995.
* Dihydrofolate <=> Folate. Dihydrofolate + NAD+ <=> Folate + NADH + H+ (R02235, EC 1.5.1.3). Catalysed by dihydrofolate reductase: D1115_13535.
* Folate => Tetrahydrofolate. Tetrahydrofolate + 2 NAD+ <=> Folate + 2 NADH + 2 H+ (R00937, EC 1.5.1.3). Catalysed by dihydrofolate reductase: D1115_13535.
* Tetrahydrofolate <=> THF-L-glutamate. ATP + Tetrahydrofolate + L-Glutamate <=> ADP + Orthophosphate + THF-L-glutamate (R00942, EC 6.3.2.17). Catalysed by dihydrofolate synthase / folylpolyglutamate synthase: D1115_04710.
* Folate => Tetrahydrofolate. Tetrahydrofolate + 2 NADP+ <=> Folate + 2 NADPH + 2 H+ (R00940, EC 1.5.1.3). Catalysed by dihydrofolate reductase: D1115_13535.
* Dihydrofolate <=> Folate. Dihydrofolate + NADP+ <=> Folate + NADPH + H+ (R02236, EC 1.5.1.3). Catalysed by dihydrofolate reductase: D1115_13535.
* UDP-glucuronate <=> UDP-D-galacturonate (R01385, EC 5.1.3.6). Catalysed by UDP-glucuronate 4-epimerase: D1115_13985.
* Thiamine => 5-(2-Hydroxyethyl)-4-methylthiazole + 4-Amino-5-hydroxymethyl-2-methylpyrimidine. Thiamine + H2O <=> 4-Amino-5-hydroxymethyl-2-methylpyrimidine + 5-(2-Hydroxyethyl)-4-methylthiazole + H+ (R02133, EC 3.5.99.2). Catalysed by thiaminase (transcriptional activator TenA): tenA (D1115_16070).
* 4-Amino-5-hydroxymethyl-2-methylpyrimidine => 4-Amino-2-methyl-5-(phosphooxymethyl)pyrimidine. ATP + 4-Amino-5-hydroxymethyl-2-methylpyrimidine <=> ADP + 4-Amino-2-methyl-5-(phosphooxymethyl)pyrimidine (R03471, EC 2.7.1.49). Catalysed by hydroxymethylpyrimidine/phosphomethylpyrimidine kinase: thiD.
* 5-(2-Hydroxyethyl)-4-methylthiazole => 4-Methyl-5-(2-phosphooxyethyl)thiazole. ATP + 5-(2-Hydroxyethyl)-4-methylthiazole <=> ADP + 4-Methyl-5-(2-phosphooxyethyl)thiazole (R04448, EC 2.7.1.50). Catalysed by hydroxyethylthiazole kinase: D1115_16065.
* Enzyme N6-(dihydrolipoyl)lysine <=> Enzyme N6-(lipoyl)lysine. Enzyme N6-(dihydrolipoyl)lysine + NAD+ <=> Enzyme N6-(lipoyl)lysine + NADH + H+ (R07618, EC 1.8.1.4). Catalysed by dihydrolipoyl dehydrogenase: lpdA (D1115_03065).
* Pyridoxal <=> Pyridoxal phosphate. ATP + Pyridoxal <=> ADP + Pyridoxal phosphate (R00174, EC 2.7.1.35). Catalysed by pyridoxine kinase: pdxY (D1115_21935).
* L-Methionine => S-Adenosyl-L-methionine. Orthophosphate + Diphosphate + S-Adenosyl-L-methionine <=> ATP + L-Methionine + H2O (R00177, EC 2.5.1.6). Catalysed by S-adenosylmethionine synthetase: metK (D1115_02550).
* Nicotinamide => Nicotinate. Nicotinamide + H2O <=> Nicotinate + Ammonia (R01268, EC 3.5.1.19). Catalysed by nicotinamidase/pyrazinamidase: D1115_21565.
* Nicotinate => Nicotinate D-ribonucleotide. Nicotinate D-ribonucleotide + Diphosphate + ADP + Orthophosphate <=> Nicotinate + 5-Phospho-alpha-D-ribose 1-diphosphate + ATP + H2O + H+ (R01724, EC 6.3.4.21). Catalysed by nicotinate phosphoribosyltransferase: pncB (D1115_21555).
* Cob(I)alamin => Cobamide coenzyme. ATP + Cob(I)alamin <=> Triphosphate + Cobamide coenzyme (R01492, EC 2.5.1.17). Catalysed by cob(I)alamin adenosyltransferase: cobO.
* Pyridoxine <=> Pyridoxine phosphate. ATP + Pyridoxine <=> ADP + Pyridoxine phosphate (R01909, EC 2.7.1.35). Catalysed by pyridoxine kinase: pdxY.
* 3-(4-Hydroxyphenyl)pyruvate => Homogentisate. 3-(4-Hydroxyphenyl)pyruvate + Oxygen <=> Homogentisate + CO2 (R02521, EC 1.13.11.27). Catalysed by 4-hydroxyphenylpyruvate dioxygenase: hppD (D1115_07695).
* L-Cysteine => [Enzyme]-S-sulfanylcysteine. [Enzyme]-cysteine + L-Cysteine <=> [Enzyme]-S-sulfanylcysteine + L-Alanine (R07460, EC 2.8.1.7). Catalysed by cysteine desulfurase: D1115_12345.
* 7,8-Dihydrobiopterin => Tetrahydrobiopterin. Tetrahydrobiopterin + NADP+ <=> 7,8-Dihydrobiopterin + NADPH + H+ (R11765, EC 1.5.1.3). Catalysed by dihydrofolate reductase: D1115_13535.
* THF-polyglutamate <=> THF-polyglutamate. ATP + THF-polyglutamate(n) + L-Glutamate <=> ADP + Orthophosphate + THF-polyglutamate(n+1) (R04241, EC 6.3.2.17). Catalysed by dihydrofolate synthase / folylpolyglutamate synthase: D1115_04710.

[Other genes on the map]
* D1115_03420: SCP2 domain-containing protein [K24843]

[Modules complete in this genome]
* Riboflavin biosynthesis, plants and bacteria, GTP => riboflavin/FMN/FAD (M00125)
* Thiamine biosynthesis, prokaryotes, AIR (+ DXP/tyrosine) => TMP/TPP (M00127)
* Adenine ribonucleotide biosynthesis, IMP => ADP,ATP (M00049)
* De novo pyrimidine biosynthesis, glutamine (+ PRPP) => UMP (M00051)
* Pyrimidine ribonucleotide biosynthesis, UMP => UDP/UTP,CDP/CTP (M00052)
* C1-unit interconversion, prokaryotes (M00140)
* Ubiquinone biosynthesis, prokaryotes, chorismate (+ polyprenyl-PP) => ubiquinol (M00117)
* Heme biosynthesis, plants and bacteria, glutamate => heme (M00121)
* Cobalamin biosynthesis, cobyrinate a,c-diamide => cobalamin (M00122)
* Lipoic acid biosynthesis, plants and bacteria, octanoyl-ACP => dihydrolipoyl-E2/H (M00881)
* Molybdenum cofactor biosynthesis, GTP => molybdenum cofactor (M00880)
* Ubiquinone biosynthesis, O2-independent, prokaryotes, chorismate (+ polyprenyl-PP) => ubiquinol (M00989)
